# Cardiolipin Biosynthesis CL(i-12:0/a-13:0/i-18:0/18:2(9Z,11Z)) (SMP0049660, PW050568)

Organism: Homo sapiens
Category: Disease

## Summary
Cardiolipin (CL) is an important component of the inner mitochondrial membrane where it constitutes about 20% of the total lipid composition. It is essential for the optimal function of numerous enzymes that are involved in mitochondrial energy metabolism. (Wikipedia) Cardiolipin biosynthesis occurs mainly in the mitochondria, but there also exists an alternative synthesis route for CDP-diacylglycerol that takes place in the endoplasmic reticulum. This second route may supplement this pathway. All membrane-localized enzymes are coloured dark green in the image. First, dihydroxyacetone phosphate (or glycerone phosphate) from glycolysis is used by the cytosolic enzyme glycerol-3-phosphate dehydrogenase [NAD(+)] to synthesize sn-glycerol 3-phosphate. Second, the mitochondrial outer membrane enzyme glycerol-3-phosphate acyltransferase esterifies an acyl-group to the sn-1 position of sn-glycerol 3-phosphate to form 1-acyl-sn-glycerol 3-phosphate (lysophosphatidic acid or LPA). Third, the enzyme 1-acyl-sn-glycerol-3-phosphate acyltransferase converts LPA into phosphatidic acid (PA or 1,2-diacyl-sn-glycerol 3-phosphate) by esterifying an acyl-group to the sn-2 position of the glycerol backbone. PA is then transferred to the inner mitochondrial membrane to continue cardiolipin synthesis. Fourth, magnesium-dependent phosphatidate cytidylyltransferase catalyzes the conversion of PA into CDP-diacylglycerol. Fifth, CDP-diacylglycerol--glycerol-3-phosphate 3-phosphatidyltransferase synthesizes phosphatidylglycerophosphate (PGP). Sixth, phosphatidylglycerophosphatase and protein-tyrosine phosphatase dephosphorylates PGP to form phosphatidylglycerol (PG). Last, cardiolipin synthase catalyzes the synthesis of cardiolipin by transferring a phosphatidyl group from a second CDP-diacylglycerol to PG. It requires a divalent metal cation cofactor. Newly synthesized cardiolipins undergo remodeling, a process carried out by the enzyme tafazzin. A mutated tafazzin gene disrupts this post-synthetic remodeling and causes Barth syndrome (BTHS), an X-linked human disease (PMID: 16973164). BTHS patients seem to lack acyl specificity and consequently, many potential cardiolipin species can exist (PMID: 16226238).

## Proteins
Phosphatidate cytidylyltransferase 2 (CDS2, O95674); Cardiolipin synthase (CRLS1, Q9UJA2); CDP-diacylglycerol--glycerol-3-phosphate 3-phosphatidyltransferase, mitochondrial (PGS1, Q32NB8); Glycerol-3-phosphate acyltransferase 1, mitochondrial (GPAM, Q9HCL2); Glycerol-3-phosphate dehydrogenase [NAD(+)], cytoplasmic (GPD1, P21695); Phosphatidylglycerophosphatase and protein-tyrosine phosphatase 1 (PTPMT1, Q8WUK0); 1-acyl-sn-glycerol-3-phosphate acyltransferase epsilon (AGPAT5, Q9NUQ2)

## Metabolites
Anteisotridecanoyl-CoA; CDP-DG(i-12:0/a-13:0); CDP-DG(i-18:0/18:2(9Z,11Z)); CL(i-12:0/a-13:0/i-18:0/18:2(9Z,11Z)); Coenzyme A; Cytidine monophosphate; Cytidine triphosphate; Dihydroxyacetone phosphate; Glycerol 3-phosphate; Hydrogen Ion; Isododecanoyl-CoA; LPA(i-12:0/0:0); NAD; NADH; PA(i-12:0/a-13:0); PG(i-12:0/a-13:0); PGP(i-12:0/a-13:0); Phosphate; Pyrophosphate; Water

## Steps
1. NADH + Dihydroxyacetone phosphate + Hydrogen Ion => NAD + Glycerol 3-phosphate; catalyst: Glycerol-3-phosphate dehydrogenase [NAD(+)], cytoplasmic (GPD1)
2. Isododecanoyl-CoA + Glycerol 3-phosphate => Coenzyme A + LPA(i-12:0/0:0); catalyst: Glycerol-3-phosphate acyltransferase 1, mitochondrial (GPAM)
3. LPA(i-12:0/0:0) + Anteisotridecanoyl-CoA => Coenzyme A + PA(i-12:0/a-13:0); catalyst: 1-acyl-sn-glycerol-3-phosphate acyltransferase epsilon (AGPAT5)
4. Cytidine triphosphate + PA(i-12:0/a-13:0) => CDP-DG(i-12:0/a-13:0) + Pyrophosphate; catalyst: Phosphatidate cytidylyltransferase 2 (CDS2); EC 2.7.7.41
5. CDP-DG(i-12:0/a-13:0) + Glycerol 3-phosphate => Cytidine monophosphate + PGP(i-12:0/a-13:0); catalyst: CDP-diacylglycerol--glycerol-3-phosphate 3-phosphatidyltransferase, mitochondrial (PGS1); EC 2.7.8.5
6. Water + PGP(i-12:0/a-13:0) => PG(i-12:0/a-13:0) + Phosphate; catalyst: Phosphatidylglycerophosphatase and protein-tyrosine phosphatase 1 (PTPMT1)
7. PG(i-12:0/a-13:0) + CDP-DG(i-18:0/18:2(9Z,11Z)) => Cytidine monophosphate + CL(i-12:0/a-13:0/i-18:0/18:2(9Z,11Z)); catalyst: Cardiolipin synthase (CRLS1)

## Linked pathways
Glycolysis via Dihydroxyacetone phosphate

## References
PMID 16678169, PMID 21173190, PMID 22409430, PMID 18238778, PMID 16460752, PMID 24549054, PMID 7772607, PMID 14702039, PMID 17974005